One subsystem of SRR9206399.asm1 (Gibbons-Lab/2021_microbiome_course_data), a genome-scale metabolic model of an organism or community that the file does not name: 5 reactions and 4 genes.
The model file names no subsystems; reactions are grouped by the subsystem or pathway that their identifiers have in BiGG, VMH, KEGG or MetaCyc, so a group may be only a fragment of its pathway.

1. Alpha-glucuronidase, de-branching xylan
   H2O + Xylan (4 backbone units, 1 glcur side chain) <=> D-Glucuronate + Xylotetraose  (cytosol)
   Genes: k141_91_80

2. Exo-xylosidase
   3 H2O + Xylotetraose <=> 4 D-Xylose  (cytosol)
   Genes: k141_30_84 or k141_79_56

3. Exo-xylosidase
   2 H2O + Xylotriose <=> 3 D-Xylose  (cytosol)
   Genes: k141_30_84 or k141_79_56

4. Exo-xylosidase
   H2O + Xylobiose <=> 2 D-Xylose  (cytosol)
   Genes: k141_30_84 or k141_79_56

5. Xylanase (endo-acting) (extracellular)
   H2O + Xylan (8 backbone units, 2 glcur side chain) => 2 Xylan (4 backbone units, 1 glcur side chain)  (extracellular space)
   Genes: k141_91_78

Genes: k141_91_80, k141_30_84, k141_79_56, k141_91_78

Subsystem: Xylan Metabolism